iTgo2020_krishnan (maureencarey/paradigm): Phosphonate and phosphinate metabolism
Organism: Toxoplasma gondii ME49
7 reactions and 4 genes.

1. CTP:choline-phosphate cytidylyltransferase (R02590_c), EC 2.7.7.15
   CTP + H+ + N-Trimethyl-2-aminoethylphosphonate ⇌ Diphosphate + CMP-N-trimethyl-2-aminoethylphosphonate  (cytosol)
   Genes: TGME49_216930

2. CTP:ethanolamine-phosphate cytidylyltransferase (R04247_c), EC 2.7.7.14
   CTP + H+ + 2-Aminoethylphosphonate ⇌ Diphosphate + CMP-2-aminoethylphosphonate  (cytosol)
   Genes: TGME49_310280

3. CMP-2-aminoethylphosphonate:1,2-diacylglycerol ethanolaminephosphotransferase (R04920_c), EC 2.7.8.1
   Diacylglycerol + CMP-2-aminoethylphosphonate ⇌ CMP + Diacylglyceryl-2-aminoethylphosphonate  (cytosol)
   Genes: TGME49_257510 or TGME49_261760

4. 5-phospho-alpha-D-ribose 1,2-cyclic phosphate 2-phosphohydrolase (alpha-D-ribose 1,5-bisphosphate-forming) (R10205_c), EC 3.1.4.55
   H2O + alpha-D-Ribose 1,2-cyclic phosphate 5-phosphate → 2 H+ + D-Ribose 1,5-bisphosphate  (cytosol)

5. CTP:choline-phosphate cytidylyltransferase (R02590_r)
   H+ + CTP + N-Trimethyl-2-aminoethylphosphonate ⇌ Diphosphate + CMP-N-trimethyl-2-aminoethylphosphonate  (endoplasmic reticulum)
   Genes: TGME49_216930

6. CTP:ethanolamine-phosphate cytidylyltransferase (R04247_r)
   H+ + CTP + 2-Aminoethylphosphonate ⇌ Diphosphate + CMP-2-aminoethylphosphonate  (endoplasmic reticulum)
   Genes: TGME49_310280

7. CMP-2-aminoethylphosphonate:1,2-diacylglycerol ethanolaminephosphotransferase (R04920_r)
   Diacylglycerol + CMP-2-aminoethylphosphonate ⇌ CMP + Diacylglyceryl-2-aminoethylphosphonate  (endoplasmic reticulum)
   Genes: TGME49_257510 or TGME49_261760

Genes: TGME49_216930, TGME49_310280, TGME49_257510, TGME49_261760